glycolysis II (from fructose 6-phosphate) in an organism or community that the file does not name
Subsystem of ec042 (PaulineGHG/aucomana), a genome-scale metabolic model of an organism or community that the file does not name. It holds 11 reactions and 22 genes.

1. enolase
   2-phospho-D-glycerate ⇌ H2O + phosphoenolpyruvate  (cytosol)
   Genes: (EC042_1728) or (EC042_2978)

2. pyruvate kinase II
   H+ + phosphoenolpyruvate + ADP → pyruvate + ATP  (cytosol)
   Genes: (EC042_1843) or (EC042_2021)

3. phosphoenolpyruvate synthase (pyruvate, water dikinase (PEP synthase)
   H2O + ATP + pyruvate ⇌ 2 H+ + phosphate + phosphoenolpyruvate + AMP  (cytosol)
   Genes: EC042_1869

4. 2,3-bisphosphoglycerate-independent phosphoglycerate mutase
   2-phospho-D-glycerate ⇌ 3-phospho-D-glycerate  (cytosol)
   Genes: (EC042_0775) or (EC042_3922) or (EC042_4892)

5. phosphoglycerate kinase
   3-phospho-D-glycerate + ATP ⇌ ADP + 3-phospho-D-glyceroyl phosphate  (cytosol)
   Genes: EC042_3135

6. glyceraldehyde-3-phosphate dehydrogenase C
   D-glyceraldehyde 3-phosphate + phosphate + NAD+ ⇌ H+ + 3-phospho-D-glyceroyl phosphate + NADH  (cytosol)
   Genes: (EC042_1945) or (EC042_1547)

7. 2,3-bisphosphoglycerate-independent phosphoglycerate mutase
   2-phospho-D-glycerate ⇌ 3-phospho-D-glycerate  (cytosol)
   Genes: (EC042_0775) or (EC042_3922) or (EC042_4892)

8. 6-phosphofructokinase isozyme 1
   ATP + β-D-fructofuranose 6-phosphate → H+ + ADP + β-D-fructose 1,6-bisphosphate  (cytosol)
   Genes: (EC042_1888) or (EC042_4290)

9. fructose-bisphosphate aldolase class 1
   β-D-fructose 1,6-bisphosphate ⇌ glycerone phosphate + D-glyceraldehyde 3-phosphate  (cytosol)
   Genes: (EC042_2328) or (EC042_2329) or (EC042_3134) or (EC042_1939)

10. triosephosphate isomerase
   D-glyceraldehyde 3-phosphate ⇌ glycerone phosphate  (cytosol)
   Genes: EC042_4293

11. fructose-1,6-bisphosphatase class II
   β-D-fructose 1,6-bisphosphate + H2O → phosphate + β-D-fructofuranose 6-phosphate  (cytosol)
   Genes: (EC042_4710) or (EC042_4299) or (EC042_3139) or (EC042_0785)